AGORA2 Prevotella baroniae DSM 16972 JCM 13447: Respiration
Organism: Prevotella baroniae DSM 16972 JCM 13447
9 reactions and 2 genes.
Reactions are grouped by the subsystem they have in other AGORA2 strains.

1. ATP synthase (four protons for one ATP), periplasmatic
   ADP [cytoplasm] + 4 H+ [periplasm] + phosphate [cytoplasm] -> ATP [cytoplasm] + H2O [cytoplasm] + 3 H+ [cytoplasm]

2. cytochrome oxidase bd (ubiquinol-8: 2 protons), periplasmatic
   2 H+ [cytoplasm] + 0.5 O2 [cytoplasm] + Ubiquinol-8 [cytoplasm] -> H2O [cytoplasm] + 2 H+ [periplasm] + Ubiquinone-8 [cytoplasm]

3. hydrogenase (ubiquinone-8: 2 protons), periplasmatic
   Hydrogen [cytoplasm] + 2 H+ [cytoplasm] + Ubiquinone-8 [cytoplasm] -> 2 H+ [periplasm] + Ubiquinol-8 [cytoplasm]

4. NADH dehydrogenase (ubiquinone-8 ), EC 1.6.5.3
   H+ + NADH + Ubiquinone-8 -> NAD+ + Ubiquinol-8  (cytoplasm)
   Genes: K334_RS0110280

5. NADH dehydrogenase (ubiquinone-8 & 3.5 protons), periplasmatic
   4.5 H+ [cytoplasm] + NADH [cytoplasm] + Ubiquinone-8 [cytoplasm] -> 3.5 H+ [periplasm] + NAD+ [cytoplasm] + Ubiquinol-8 [cytoplasm]

6. NADH dehydrogenase (demethylmenaquinone-8 & 0 protons), EC 1.6.5.3
   2-Demethylmenaquinone 8 + H+ + NADH -> 2-Demethylmenaquinol 8 + NAD+  (cytoplasm)
   Genes: K334_RS0110280

7. Cytochrome c nitrite reductase, EC 1.7.2.2
   6 Ferricytochrome c + 2 H2O + Ammonium <-> 6 Ferrocytochrome C + 8 H+ + Nitrite  (cytoplasm)
   Genes: K334_RS0110910

8. cytochrome oxidase bd (menaquinol-8: 2 protons), periplasmatic
   2 H+ [cytoplasm] + Menaquinol 8 [cytoplasm] + 0.5 O2 [cytoplasm] -> H2O [cytoplasm] + 2 H+ [periplasm] + Menaquinone 8 [cytoplasm]

9. NADH dehydrogenase (menaquinone-8 & 0 protons), EC 1.6.5.3
   H+ + Menaquinone 8 + NADH -> Menaquinol 8 + NAD+  (cytoplasm)
   Genes: K334_RS0110280

Genes: K334_RS0110280, K334_RS0110910